bin_006 (David-Lee86/min-com-choc): uracil degradation I (reductive)
Organism: an organism or community that the file does not name
3 reactions and 5 genes.

reaction | equation | compartment | EC | gene rule | PMID
5,6-Dihydrouracil:NADP+ oxidoreductase | uracil + NADPH + H+ -> 5,6-dihydrouracil + NADP+ | cytosol | - | - | -
5,6-Dihydrouracil amidohydrolase | H2O + 5,6-dihydrouracil -> H+ + 3-ureidopropanoate | cytosol | - | - | -
N-Carbamoyl-beta-alanine amidohydrolase | 3-ureidopropanoate + H2O + 2 H+ -> β-alanine + ammonium + CO2 | cytosol | - | (bin_006_contig66_5795_5977_-) or (bin_006_contig19_2628_3080_+) or (bin_006_contig19_1926_2198_+) or (bin_006_contig66_6076_6423_-) or (bin_006_contig19_2298_2597_+) | -

Genes: bin_006_contig66_5795_5977_-, bin_006_contig19_2628_3080_+, bin_006_contig19_1926_2198_+, bin_006_contig66_6076_6423_-, bin_006_contig19_2298_2597_+